One subsystem of Model Exported from COBRA Toolbox (hongzhonglu/yeast_GEM_multi_omics_analysis), a genome-scale metabolic model of Saccharomyces cerevisiae S288C: 9 reactions and 16 genes.

reaction | equation | compartment | EC | gene rule | PMID
g-glutamyltransferase | glutathione + L-alanine => L-cysteinylglycine + L-gamma-glutamyl-L-alanine | cytoplasm | - | ECM38 | -
L-cysteinylglycine dipeptidase | H2O + L-cysteinylglycine <=> L-cysteine + L-glycine | cytoplasm | - | DUG1 | -
Cys-Gly metallodipeptidase DUG1 (EC 3.4.13.-) (Deficient in utilization of glutathione protein 1) (GSH degradosomal complex subunit DUG1) | H2O + R-S-Cysteinylglycine <=> L-glycine + S-Substituted L-cysteine | cytoplasm | - | DUG1 | -
glutathione peridoxase | 2 glutathione + hydrogen peroxide => glutathione disulfide + 2 H2O | cytoplasm | - | URE2 or GPX2 or GRX1 or GRX2 or HYR1 or GPX1 | -
glutathione peroxidase, mitochondria | 2 glutathione + hydrogen peroxide => glutathione disulfide + 2 H2O | cytoplasm | - | GRX5 | -
hydrogen peroxide reductase (thioredoxin) | H+ + hydrogen peroxide + TRX1 => 2 H2O + TRX1 disulphide | cytoplasm | - | (TRX2 and AHP1) or (TRX1 and AHP1) | -
thioredoxin reductase (NADPH) | NADPH + TRX1 disulphide => NADP(+) + TRX1 | cytoplasm | - | (TRR1 and TRX2) or (TRR1 and TRX1) or TRR1 | -
5-oxo-L-proline amidohydrolase (ATP-hydrolysing) | ATP + 2 H2O + 5-oxo-L-proline => ADP + H+ + L-glutamate + phosphate | cytoplasm | - | OXP1 | -
S-adenosylmethioninamine:cadaverine 3-aminopropyltransferase | S-adenosylmethioninamine + cadaverine => 5'-S-methyl-5'-thioadenosine + H+ + aminopropylcadaverine | cytoplasm | - | SPE3 or SPE4 | -

Subsystem: Glutathione metabolism